Metabolic pathways - Thalassococcus sp. S3 (part 7 of 9)
KEGG pathway thaa01100
Organism: Thalassococcus sp. S3 (Prokaryotes > Bacteria > Alphaproteobacteria > Thalassococcus)
Genes are placed on KEGG's reference pathway by orthology. The organism may not use every step.

Further reactions:
- Long-chain acyl-[acyl-carrier protein] <=> 5'-Methylthioadenosine. Acyl-[acyl-carrier protein] + S-Adenosyl-L-methionine <=> Acyl-carrier protein + 5'-Methylthioadenosine + N-Acyl-L-homoserine lactone (R08940, EC 2.3.1.184). Catalysed by acyl homoserine lactone synthase: CFI11_20720.
- 5'-Methylthioadenosine <=> 5'-S-Methyl-5'-thioinosine. 5'-Methylthioadenosine + H2O <=> 5'-S-Methyl-5'-thioinosine + Ammonia (R09660, EC 3.5.4.31). Catalysed by 5-methylthioadenosine/S-adenosylhomocysteine deaminase: CFI11_15075.
- Succinate semialdehyde <=> 2,4-Dihydroxyhept-2-enedioate. Succinate semialdehyde + Pyruvate <=> 2,4-Dihydroxyhept-2-enedioate (R01647, EC 4.1.2.52). Catalysed by 4-hydroxy-2-oxoheptanedioate aldolase: CFI11_01595, CFI11_20975.
- 2-Methylpropanoyl-CoA <=> 2-Methylprop-2-enoyl-CoA. 2-Methylpropanoyl-CoA + Acceptor <=> 2-Methylprop-2-enoyl-CoA + Reduced acceptor (R02661, EC 1.3.8.7). Catalysed by acyl-CoA dehydrogenase: CFI11_00415, CFI11_00820, CFI11_11850.
- 2-Methylprop-2-enoyl-CoA <=> (S)-3-Hydroxyisobutyryl-CoA. 2-Methylprop-2-enoyl-CoA + H2O <=> (S)-3-Hydroxyisobutyryl-CoA (R04224, EC 4.2.1.17). Catalysed by 3-hydroxyacyl-CoA dehydrogenase / enoyl-CoA hydratase / 3-hydroxybutyryl-CoA epimerase: CFI11_07440.
- (S)-3-Hydroxyisobutyrate <=> (S)-Methylmalonate semialdehyde. (S)-3-Hydroxyisobutyrate + NAD+ <=> (S)-Methylmalonate semialdehyde + NADH + H+ (R05066, EC 1.1.1.31). Catalysed by 3-hydroxyisobutyrate dehydrogenase: CFI11_08235.
- (S)-Methylmalonate semialdehyde <=> Propanoyl-CoA. (S)-Methylmalonate semialdehyde + CoA + NAD+ <=> Propanoyl-CoA + CO2 + NADH + H+ (R00935, EC 1.2.1.27). Catalysed by malonate-semialdehyde dehydrogenase (acetylating) / methylmalonate-semialdehyde dehydrogenase: mmsA.
- (S)-Methylmalonate semialdehyde <=> Methylmalonate. (S)-Methylmalonate semialdehyde + NAD+ + H2O <=> Methylmalonate + NADH + H+ (R03869, EC 1.2.1.3). Catalysed by aldehyde dehydrogenase (NAD+): CFI11_19175, CFI11_21365, CFI11_21475, CFI11_23620.
- Phenylpyruvate <=> 2-Hydroxyphenylacetate. Phenylpyruvate + Oxygen <=> 2-Hydroxyphenylacetate + CO2 (R01372, EC 1.13.11.27). Catalysed by 4-hydroxyphenylpyruvate dioxygenase: hppD.
- D-Phenylalanine <=> Phenylpyruvate. D-Phenylalanine + 2-Oxoglutarate <=> Phenylpyruvate + D-Glutamate (R01582, EC 2.6.1.21). Catalysed by D-alanine transaminase: CFI11_04085.
- 2-Phenylacetamide <=> Phenylacetic acid. 2-Phenylacetamide + H2O <=> Phenylacetic acid + Ammonia (R02540, EC 3.5.1.4). Catalysed by amidase: CFI11_05685, CFI11_06260, CFI11_07370, CFI11_09540, CFI11_20205.
- 2,5-Dihydroxybenzoate <=> Maleylpyruvate. 2,5-Dihydroxybenzoate + Oxygen <=> Maleylpyruvate (R02656, EC 1.13.11.4). Catalysed by gentisate 1,2-dioxygenase: CFI11_22060.
- 3-Fumarylpyruvate <=> Fumarate + Pyruvate. 3-Fumarylpyruvate + H2O <=> Fumarate + Pyruvate (R01085, EC 3.7.1.20). Catalysed by fumarylpyruvate hydrolase: CFI11_22055.
- L-Phenylalanine <=> 2-Phenylacetamide. L-Phenylalanine + Oxygen <=> 2-Phenylacetamide + CO2 (R00698, EC 1.11.1.21). Catalysed by catalase-peroxidase: katG (CFI11_15030).
- L-Phenylalanine <=> Phenethylamine. L-Phenylalanine <=> Phenethylamine + CO2 (R00699, EC 4.1.1.28). Catalysed by aromatic-L-amino-acid/L-tryptophan decarboxylase: CFI11_01610.
- 3-(4-Hydroxyphenyl)pyruvate <=> (S)-4-Hydroxymandelate. 3-(4-Hydroxyphenyl)pyruvate + Oxygen <=> (S)-4-Hydroxymandelate + CO2 (R06632, EC 1.13.11.46). Catalysed by 4-hydroxymandelate synthase: CFI11_12525.
- 4-Hydroxyphenylacetate <=> 3,4-Dihydroxyphenylacetate. 4-Hydroxyphenylacetate + Oxygen + NADH + H+ <=> 3,4-Dihydroxyphenylacetate + NAD+ + H2O (R02698, EC 1.14.14.9). Catalysed by 4-hydroxyphenylacetate 3-monooxygenase: CFI11_12510.
- 4-Coumaryl alcohol <=> p-Hydroxyphenyl lignin (R04007, EC 1.11.1.21). Catalysed by catalase-peroxidase: katG.
- Coniferyl alcohol <=> Guaiacyl lignin (R02596, EC 1.11.1.21). Catalysed by catalase-peroxidase: katG.
- Sinapyl alcohol <=> Syringyl lignin (R03919, EC 1.11.1.21). Catalysed by catalase-peroxidase: katG.
- Itaconate <=> Itaconyl-CoA. ATP + Itaconate + CoA <=> ADP + Orthophosphate + Itaconyl-CoA (R02404, EC 6.2.1.5). Catalysed by succinyl-CoA synthetase alpha subunit: CFI11_04315; succinyl-CoA synthetase beta subunit: CFI11_04325.
- Glycerone phosphate <=> Methylglyoxal. Glycerone phosphate <=> Methylglyoxal + Orthophosphate (R01016, EC 4.2.3.3). Catalysed by methylglyoxal synthase: CFI11_02920.
- GTP <=> GMP. GTP + H2O <=> GMP + Diphosphate (R00426, EC 3.6.1.9). Catalysed by nucleoside triphosphate diphosphatase: CFI11_10345.
- GTP <=> Guanosine 3'-diphosphate 5'-triphosphate. ATP + GTP <=> AMP + Guanosine 3'-diphosphate 5'-triphosphate (R00429, EC 2.7.6.5). Catalysed by GTP diphosphokinase / guanosine-3',5'-bis(diphosphate) 3'-diphosphatase: CFI11_02060.
- Guanosine 3'-diphosphate 5'-triphosphate <=> Guanosine 3',5'-bis(diphosphate). Guanosine 3'-diphosphate 5'-triphosphate + H2O <=> Guanosine 3',5'-bis(diphosphate) + Orthophosphate (R03409, EC 3.6.1.11, 3.6.1.40). Catalysed by exopolyphosphatase / guanosine-5'-triphosphate,3'-diphosphate pyrophosphatase: CFI11_12215, CFI11_16685.
- Guanosine 3',5'-bis(diphosphate) <=> GDP. Guanosine 3',5'-bis(diphosphate) + H2O <=> GDP + Diphosphate (R00336, EC 3.1.7.2). Catalysed by GTP diphosphokinase / guanosine-3',5'-bis(diphosphate) 3'-diphosphatase: CFI11_02060.
- GDP <=> GTP. GTP + Pyruvate <=> GDP + Phosphoenolpyruvate (R00430, EC 2.7.1.40). Catalysed by pyruvate kinase: pyk.
- GTP <=> 3',5'-Cyclic GMP. GTP <=> 3',5'-Cyclic GMP + Diphosphate (R00434, EC 4.6.1.1). Catalysed by adenylate cyclase: CFI11_02685, CFI11_05645, CFI11_18670, CFI11_21270, CFI11_21765, CFI11_22765.
- Guanine <=> GMP. GMP + Diphosphate <=> Guanine + 5-Phospho-alpha-D-ribose 1-diphosphate (R01229, EC 2.4.2.22, 2.4.2.8). Catalysed by hypoxanthine phosphoribosyltransferase: hpt (CFI11_10925); xanthine phosphoribosyltransferase: CFI11_13295.
- Xanthine <=> Xanthosine 5'-phosphate. Xanthosine 5'-phosphate + Diphosphate <=> Xanthine + 5-Phospho-alpha-D-ribose 1-diphosphate (R02142, EC 2.4.2.22, 2.4.2.8). Catalysed by hypoxanthine phosphoribosyltransferase: hpt; xanthine phosphoribosyltransferase: CFI11_13295.
- Xanthosine 5'-phosphate <=> Xanthosine. Xanthosine 5'-phosphate + H2O <=> Xanthosine + Orthophosphate (R02719, EC 3.1.3.5). Catalysed by 5'/3'-nucleotidase: CFI11_09145; 5'-nucleotidase / UDP-sugar diphosphatase: CFI11_07520.
- Xanthosine <=> Xanthine. Xanthosine + Orthophosphate <=> Xanthine + alpha-D-Ribose 1-phosphate (R02297, EC 2.4.2.1). Catalysed by purine-nucleoside phosphorylase: deoD.
- dGTP <=> dGMP. dGTP + H2O <=> dGMP + Diphosphate (R01855, EC 3.6.1.-). Catalysed by XTP/dITP diphosphohydrolase: rdgB (CFI11_23435).
- dGTP <=> Deoxyguanosine. dGTP + H2O <=> Deoxyguanosine + Triphosphate (R01856, EC 3.1.5.1). Catalysed by dGTPase: CFI11_10125.
- Deoxyguanosine <=> dGMP. dGMP + H2O <=> Deoxyguanosine + Orthophosphate (R01968, EC 3.1.3.5, 3.1.3.89). Catalysed by 5'/3'-nucleotidase: CFI11_09145; 5'-nucleotidase: CFI11_00130; 5'-nucleotidase / UDP-sugar diphosphatase: CFI11_07520.
- Deoxyguanosine <=> Guanine. Deoxyguanosine + Orthophosphate <=> Guanine + 2-Deoxy-D-ribose 1-phosphate (R01969, EC 2.4.2.1). Catalysed by purine-nucleoside phosphorylase: deoD.
- Folinic acid <=> 5,10-Methenyltetrahydrofolate. ATP + Folinic acid + H+ <=> ADP + Orthophosphate + 5,10-Methenyltetrahydrofolate (R02301, EC 6.3.3.2). Catalysed by 5-formyltetrahydrofolate cyclo-ligase: CFI11_16970.
- Tetrahydrofolate <=> 10-Formyltetrahydrofolate. L-Methionyl-tRNA + 10-Formyltetrahydrofolate <=> Tetrahydrofolate + N-Formylmethionyl-tRNA (R03940, EC 2.1.2.9). Catalysed by methionyl-tRNA formyltransferase: CFI11_02005.
- Tetrahydrofolate <=> 5,10-Methenyltetrahydrofolate. 5'-Phosphoribosylglycinamide + 5,10-Methenyltetrahydrofolate + H2O <=> 5'-Phosphoribosyl-N-formylglycinamide + Tetrahydrofolate (R04326, EC 2.1.2.2). Catalysed by phosphoribosylglycinamide formyltransferase 1: CFI11_12880.
- L-Methionine <=> Methanethiol. O-Acetyl-L-homoserine + Methanethiol <=> L-Methionine + Acetate (R00651, EC 2.5.1.49). Catalysed by O-acetylhomoserine (thiol)-lyase: CFI11_14525.
- Methanethiol <=> Hydrogen sulfide. Methanethiol + Oxygen + H2O <=> Hydrogen sulfide + Formaldehyde + Hydrogen peroxide (R01851, EC 1.8.3.4). Catalysed by methanethiol oxidase: CFI11_23000.
- Thiosulfate <=> Sulfite. Thiosulfate + Cyanide ion <=> Sulfite + Thiocyanate (R01931, EC 2.8.1.1). Catalysed by thiosulfate/3-mercaptopyruvate sulfurtransferase: CFI11_18270.
- AMP <=> Adenine. AMP + H2O <=> Adenine + D-Ribose 5-phosphate (R00182, EC 3.2.2.4). Catalysed by AMP nucleosidase: CFI11_00850.
- Adenosine <=> Adenine. Adenosine + Orthophosphate <=> Adenine + alpha-D-Ribose 1-phosphate (R01561, EC 2.4.2.1). Catalysed by purine-nucleoside phosphorylase: deoD; purine-nucleoside/S-methyl-5'-thioadenosine phosphorylase / adenosine deaminase: CFI11_06810.
- AMP <=> Adenine. AMP + Diphosphate <=> Adenine + 5-Phospho-alpha-D-ribose 1-diphosphate (R00190, EC 2.4.2.7). Catalysed by adenine phosphoribosyltransferase: CFI11_17135.
- ATP <=> AMP. ATP + H2O <=> AMP + Diphosphate (R00087, EC 3.6.1.9). Catalysed by nucleoside triphosphate diphosphatase: CFI11_10345.
- ATP <=> 3',5'-Cyclic AMP. ATP <=> 3',5'-Cyclic AMP + Diphosphate (R00089, EC 4.6.1.1). Catalysed by adenylate cyclase: CFI11_02685, CFI11_05645, CFI11_18670, CFI11_21270, CFI11_21765, CFI11_22765.
- 3',5'-Cyclic AMP <=> AMP. 3',5'-Cyclic AMP + H2O <=> AMP (R00191, EC 3.1.4.53). Catalysed by 3',5'-cyclic-AMP phosphodiesterase: CFI11_12405.
- dATP <=> dADP. dATP + Pyruvate <=> dADP + Phosphoenolpyruvate (R01138, EC 2.7.1.40). Catalysed by pyruvate kinase: pyk.
- dADP <=> dAMP. ATP + dAMP <=> ADP + dADP (R01547, EC 2.7.4.3). Catalysed by adenylate kinase: CFI11_02710, CFI11_14325.
- dAMP <=> Deoxyadenosine. dAMP + H2O <=> Deoxyadenosine + Orthophosphate (R02088, EC 3.1.3.5, 3.1.3.89). Catalysed by 5'/3'-nucleotidase: CFI11_09145; 5'-nucleotidase: CFI11_00130; 5'-nucleotidase / UDP-sugar diphosphatase: CFI11_07520.
- Deoxyadenosine <=> Adenine. Deoxyadenosine + Orthophosphate <=> Adenine + 2-Deoxy-D-ribose 1-phosphate (R02557, EC 2.4.2.1). Catalysed by purine-nucleoside phosphorylase: deoD.
- Sulfite <=> Sulfate. Sulfite + Quinone + H2O <=> Sulfate + Hydroquinone (R11487, EC 1.8.5.6). Catalysed by sulfite dehydrogenase (quinone) subunit SoeA: CFI11_18020; sulfite dehydrogenase (quinone) subunit SoeB: CFI11_18030; sulfite dehydrogenase (quinone) subunit SoeC: CFI11_18035.
- Methanesulfonic acid <=> Sulfite. Methanesulfonic acid + Reduced FMN + Oxygen <=> FMN + Sulfite + H2O + Formaldehyde (R10206, EC 1.14.14.34, 1.14.14.5). Catalysed by alkanesulfonate monooxygenase: CFI11_00410.
- L-Methionine <=> L-Methionine S-oxide. L-Methionine + Thioredoxin disulfide + H2O <=> L-Methionine S-oxide + Thioredoxin (R02025, EC 1.8.4.14). Catalysed by L-methionine (R)-S-oxide reductase: CFI11_21525.
- Cob(I)yrinate a,c diamide <=> Adenosyl cobyrinate a,c diamide. Cob(I)yrinate a,c diamide + ATP <=> Adenosyl cobyrinate a,c diamide + Triphosphate (R05220, EC 2.5.1.17). Catalysed by cob(I)alamin adenosyltransferase: CFI11_02255; cob(I)alamin adenosyltransferase: cobO.
- Phytyl diphosphate <=> Geranylgeranyl diphosphate. Geranylgeranyl diphosphate + 3 H+ + 3 NADPH <=> Phytyl diphosphate + 3 NADP+ (R02063, EC 1.3.1.83). Catalysed by geranylgeranyl diphosphate/geranylgeranyl-bacteriochlorophyllide a reductase: CFI11_23675.
- 1-(5'-Phosphoribosyl)-5-amino-4-imidazolecarboxamide <=> 5-Amino-4-imidazolecarboxyamide. 1-(5'-Phosphoribosyl)-5-amino-4-imidazolecarboxamide + Diphosphate <=> 5-Amino-4-imidazolecarboxyamide + 5-Phospho-alpha-D-ribose 1-diphosphate (R04378, EC 2.4.2.7). Catalysed by adenine phosphoribosyltransferase: CFI11_17135.
- Hypoxanthine <=> Adenine. Adenine + H2O <=> Hypoxanthine + Ammonia (R01244, EC 3.5.4.2). Catalysed by adenine deaminase: ade (CFI11_00845).
- Hypoxanthine <=> Deoxyinosine. Deoxyinosine + Orthophosphate <=> Hypoxanthine + 2-Deoxy-D-ribose 1-phosphate (R02748, EC 2.4.2.1). Catalysed by purine-nucleoside phosphorylase: deoD.
- IMP <=> Hypoxanthine. IMP + Diphosphate <=> Hypoxanthine + 5-Phospho-alpha-D-ribose 1-diphosphate (R01132, EC 2.4.2.8). Catalysed by hypoxanthine phosphoribosyltransferase: hpt.
- all-trans-Neurosporene <=> Chloroxanthin. all-trans-Neurosporene + H2O <=> Chloroxanthin (R07532, EC 4.2.1.131). Catalysed by carotenoid 1,2-hydratase: CFI11_23525.
- Chloroxanthin <=> 3,4-Dihydrospheroidene. Chloroxanthin + S-Adenosyl-L-methionine <=> 3,4-Dihydrospheroidene + S-Adenosyl-L-homocysteine (R07533, EC 2.1.1.210). Catalysed by demethylspheroidene O-methyltransferase: CFI11_23540.
- Chloroxanthin <=> Demethylspheroidene (R07534, EC 1.3.99.27). Catalysed by 1-hydroxycarotenoid 3,4-desaturase: CFI11_23530.
- Demethylspheroidene <=> Spheroidene. Demethylspheroidene + S-Adenosyl-L-methionine <=> Spheroidene + S-Adenosyl-L-homocysteine (R07535, EC 2.1.1.210). Catalysed by demethylspheroidene O-methyltransferase: CFI11_23540.
- Spheroidene <=> Hydroxyspheroidene. Spheroidene + H2O <=> Hydroxyspheroidene (R07536, EC 4.2.1.131). Catalysed by carotenoid 1,2-hydratase: CFI11_23525.
- Hydroxyspheroidene <=> Hydroxyspheroidenone. Hydroxyspheroidene + 2 Oxygen + 4 Reduced ferredoxin + 4 H+ <=> Hydroxyspheroidenone + 3 H2O + 4 Oxidized ferredoxin (R07538, EC 1.14.15.9). Catalysed by spheroidene monooxygenase: CFI11_23505.
- Spheroidene <=> Spheroidenone. Spheroidene + 2 Oxygen + 4 Reduced ferredoxin + 4 H+ <=> Spheroidenone + 3 H2O + 4 Oxidized ferredoxin (R07537, EC 1.14.15.9). Catalysed by spheroidene monooxygenase: CFI11_23505.
- Spheroidenone <=> Hydroxyspheroidenone. Spheroidenone + H2O <=> Hydroxyspheroidenone (R07539, EC 4.2.1.131). Catalysed by carotenoid 1,2-hydratase: CFI11_23525.
- Dimethylallyl diphosphate <=> tRNA containing 6-isopentenyladenosine. Dimethylallyl diphosphate + tRNA adenine <=> Diphosphate + tRNA containing 6-isopentenyladenosine (R01122, EC 2.5.1.75). Catalysed by tRNA dimethylallyltransferase: CFI11_10680.
- 3-Methyl-2-oxobutanoic acid <=> [Dihydrolipoyllysine-residue (2-methylpropanoyl)transferase] S-(2-methylpropanoyl)dihydrolipoyllysine. 3-Methyl-2-oxobutanoic acid + Enzyme N6-(lipoyl)lysine <=> [Dihydrolipoyllysine-residue (2-methylpropanoyl)transferase] S-(2-methylpropanoyl)dihydrolipoyllysine + CO2 (R01701, EC 1.2.4.4). Catalysed by 2-oxoisovalerate dehydrogenase E1 component: CFI11_06205, CFI11_11785.
- 2-Oxobutanoate <=> 2-(alpha-Hydroxypropyl)thiamine diphosphate. 2-Oxobutanoate + Thiamin diphosphate <=> 2-(alpha-Hydroxypropyl)thiamine diphosphate + CO2 (R10996, EC 1.2.4.4). Catalysed by 2-oxoisovalerate dehydrogenase E1 component: CFI11_06205, CFI11_11785.
- 2-(alpha-Hydroxypropyl)thiamine diphosphate <=> Enzyme N6-(S-propyldihydrolipoyl)lysine. 2-(alpha-Hydroxypropyl)thiamine diphosphate + Enzyme N6-(lipoyl)lysine <=> Enzyme N6-(S-propyldihydrolipoyl)lysine + Thiamin diphosphate (R10997, EC 1.2.4.4). Catalysed by 2-oxoisovalerate dehydrogenase E1 component: CFI11_06205, CFI11_11785.
- (S)-3-Methyl-2-oxopentanoic acid <=> [Dihydrolipoyllysine-residue (2-methylpropanoyl)transferase] S-(2-methylbutanoyl)dihydrolipoyllysine. (S)-3-Methyl-2-oxopentanoic acid + Enzyme N6-(lipoyl)lysine <=> [Dihydrolipoyllysine-residue (2-methylpropanoyl)transferase] S-(2-methylbutanoyl)dihydrolipoyllysine + CO2 (R04225, EC 1.2.4.4). Catalysed by 2-oxoisovalerate dehydrogenase E1 component: CFI11_06205, CFI11_11785.
- alpha-D-Glucose <=> D-Fructose (R00878, EC 5.3.1.5). Catalysed by xylose isomerase: xylA (CFI11_04980).
- D-Fructose <=> D-Fructose 6-phosphate. ATP + D-Fructose <=> ADP + D-Fructose 6-phosphate (R00760, EC 2.7.1.4). Catalysed by fructokinase: CFI11_14980.
- D-Fructose 1-phosphate <=> Glycerone phosphate. D-Fructose 1-phosphate <=> Glycerone phosphate + D-Glyceraldehyde (R02568, EC 4.1.2.13). Catalysed by fructose-bisphosphate aldolase, class I: CFI11_12770.
- D-Mannose <=> D-Mannose 6-phosphate. Protein N(pi)-phospho-L-histidine + D-Mannose <=> Protein histidine + D-Mannose 6-phosphate (R02630, EC 2.7.1.191). Catalysed by mannose PTS system EIIA component: CFI11_02220.
- beta-D-Glucose <=> beta-D-Glucose 6-phosphate. ATP + beta-D-Glucose <=> ADP + beta-D-Glucose 6-phosphate (R01600, EC 2.7.1.2). Catalysed by glucokinase: CFI11_01270.
- CTP <=> CMP. CTP + H2O <=> CMP + Diphosphate (R00515, EC 3.6.1.9, 3.6.1.-). Catalysed by nucleoside triphosphate diphosphatase: CFI11_10345; nucleoside triphosphate pyrophosphatase: CFI11_00005, CFI11_18540.
- CMP <=> Cytidine. CMP + H2O <=> Cytidine + Orthophosphate (R00511, EC 3.1.3.5). Catalysed by 5'/3'-nucleotidase: CFI11_09145; 5'-nucleotidase / UDP-sugar diphosphatase: CFI11_07520.
- Cytidine <=> Uridine. Cytidine + H2O <=> Uridine + Ammonia (R01878, EC 3.5.4.5). Catalysed by cytidine deaminase: CFI11_07390.
- Uracil <=> Cytosine. Cytosine + H2O <=> Uracil + Ammonia (R00974, EC 3.5.4.1). Catalysed by cytosine/creatinine deaminase: CFI11_05565.
- Uracil <=> Pseudouridine 5'-phosphate. Uracil + D-Ribose 5-phosphate <=> Pseudouridine 5'-phosphate + H2O (R01055, EC 4.2.1.70). Catalysed by pseudouridylate synthase: CFI11_11115.
- CDP <=> CMP. ATP + CMP <=> ADP + CDP (R00512, EC 2.7.4.25). Catalysed by CMP/dCMP kinase: CFI11_05850.
- dCTP <=> dUTP. dCTP + H2O <=> dUTP + Ammonia (R02325, EC 3.5.4.13). Catalysed by dCTP deaminase: CFI11_10170, CFI11_19225.
- dUDP <=> dUMP. ATP + dUMP <=> ADP + dUDP (R02098, EC 2.7.4.9). Catalysed by dTMP kinase: CFI11_15540.
- D-Lysine <=> 6-Amino-2-oxohexanoate. D-Lysine + 2-Oxo acid <=> 6-Amino-2-oxohexanoate + D-Amino acid (R02851, EC 2.6.1.21). Catalysed by D-alanine transaminase: CFI11_04085.
- Cadaverine <=> 5-Aminopentanal. Cadaverine + H2O + Oxygen <=> 5-Aminopentanal + Ammonia + Hydrogen peroxide (R06740, EC 1.4.3.21). Catalysed by primary-amine oxidase: CFI11_06270.
- L-Serine <=> Dehydroalanine. L-Serine <=> Dehydroalanine + H2O (R00590, EC 4.3.1.17). Catalysed by L-serine dehydratase: CFI11_16210.
- L-Serine <=> 5,10-Methylenetetrahydromethanopterin. L-Serine + 5,6,7,8-Tetrahydromethanopterin <=> 5,10-Methylenetetrahydromethanopterin + Glycine + H2O (R09099, EC 2.1.2.1). Catalysed by glycine hydroxymethyltransferase: glyA.
- D-Glycerate <=> 2-Hydroxy-3-oxopropanoate. D-Glycerate + NAD+ <=> 2-Hydroxy-3-oxopropanoate + NADH + H+ (R01745, EC 1.1.1.60). Catalysed by 2-hydroxy-3-oxopropionate reductase: CFI11_24290.
- D-Glycerate <=> 2-Hydroxy-3-oxopropanoate. D-Glycerate + NADP+ <=> 2-Hydroxy-3-oxopropanoate + NADPH + H+ (R01747, EC 1.1.1.60). Catalysed by 2-hydroxy-3-oxopropionate reductase: CFI11_24290.
- N-Acetyl-D-glucosamine <=> N-Acetyl-alpha-D-glucosamine 1-phosphate. N-Acetyl-D-glucosamine + ATP <=> N-Acetyl-alpha-D-glucosamine 1-phosphate + ADP (R08968, EC 2.7.1.162, 2.7.1.-). Catalysed by N-acetylmuramate 1-kinase: CFI11_00095.
- Chitobiose <=> N-Acetyl-D-glucosamine. Chitobiose + H2O <=> 2 N-Acetyl-D-glucosamine (R00022, EC 3.2.1.52). Catalysed by beta-N-acetylhexosaminidase: CFI11_10140.
- Uroporphyrinogen I <=> Coproporphyrinogen I. Uroporphyrinogen I <=> Coproporphyrinogen I + 4 CO2 (R04972, EC 4.1.1.37). Catalysed by uroporphyrinogen decarboxylase: CFI11_03820.
- Protoporphyrin <=> Magnesium protoporphyrin. ATP + Protoporphyrin + Magnesium cation + H2O <=> ADP + Orthophosphate + Magnesium protoporphyrin + 2 H+ (R03877, EC 6.6.1.1). Catalysed by magnesium chelatase subunit H: CFI11_23850; magnesium chelatase subunit D: CFI11_23495; magnesium chelatase subunit I: bchI (CFI11_23500).
- Magnesium protoporphyrin <=> Magnesium protoporphyrin monomethyl ester. S-Adenosyl-L-methionine + Magnesium protoporphyrin <=> S-Adenosyl-L-homocysteine + Magnesium protoporphyrin monomethyl ester (R04237, EC 2.1.1.11). Catalysed by magnesium-protoporphyrin O-methyltransferase: CFI11_23860.
- Links NADPH + Magnesium protoporphyrin monomethyl ester and NADP+ + Divinylprotochlorophyllide. Magnesium protoporphyrin monomethyl ester + 3 NADPH + 3 H+ + 3 Oxygen <=> Divinylprotochlorophyllide + 3 NADP+ + 5 H2O (R10068, EC 1.14.13.81). Catalysed by magnesium-protoporphyrin IX monomethyl ester (oxidative) cyclase: acsF (CFI11_23890).
- Divinylprotochlorophyllide <=> Protochlorophyllide. Divinylprotochlorophyllide + 2 H+ <=> Protochlorophyllide (R06271). Catalysed by divinyl protochlorophyllide a 8-vinyl-reductase: bchJ (CFI11_06890).
- Chlorophyllide <=> Chlorophyll a. Chlorophyllide + Phytyl diphosphate <=> Chlorophyll a + Diphosphate (R06284, EC 2.5.1.62). Catalysed by chlorophyll/bacteriochlorophyll a synthase: CFI11_23665.
- Protochlorophyllide <=> Chlorophyllide. Chlorophyllide + Oxidized ferredoxin + 2 ADP + 2 Orthophosphate <=> Protochlorophyllide + Reduced ferredoxin + 2 ATP + 2 H2O (R06282, EC 1.3.7.7). Catalysed by light-independent protochlorophyllide reductase subunit L: CFI11_23855; light-independent protochlorophyllide reductase subunit N: CFI11_23840; light-independent protochlorophyllide reductase subunit B: CFI11_23845.
- Heme <=> Heme O. Heme + H2O + trans,trans-Farnesyl diphosphate <=> Heme O + Diphosphate (R07411, EC 2.5.1.141). Catalysed by heme o synthase: CFI11_17180.
- Heme O <=> Heme A. Heme O + H2O + 2 Acceptor <=> Heme A + 2 Reduced acceptor (R07412, EC 1.17.99.9). Catalysed by heme a synthase: CFI11_11155.
- Hydroxyproline <=> L-1-Pyrroline-3-hydroxy-5-carboxylate. Hydroxyproline + NAD+ <=> L-1-Pyrroline-3-hydroxy-5-carboxylate + NADH + H+ (R03291, EC 1.5.1.2). Catalysed by pyrroline-5-carboxylate reductase: CFI11_06835.
- Hydroxyproline <=> L-1-Pyrroline-3-hydroxy-5-carboxylate. Hydroxyproline + NADP+ <=> L-1-Pyrroline-3-hydroxy-5-carboxylate + NADPH + H+ (R03293, EC 1.5.1.2). Catalysed by pyrroline-5-carboxylate reductase: CFI11_06835.
- alpha-D-Ribose 1-phosphate <=> D-Ribose 5-phosphate (R01057, EC 5.4.2.2, 5.4.2.7). Catalysed by phosphopentomutase: CFI11_07400; phosphomannomutase / phosphoglucomutase: CFI11_07000.
- UMP <=> UTP. UTP + H2O <=> UMP + Diphosphate (R00662, EC 3.6.1.9, 3.6.1.-). Catalysed by nucleoside triphosphate diphosphatase: CFI11_10345; nucleoside triphosphate pyrophosphatase: CFI11_00005, CFI11_18540.
- UMP <=> Uridine. UMP + H2O <=> Uridine + Orthophosphate (R00963, EC 3.1.3.5). Catalysed by 5'/3'-nucleotidase: CFI11_09145; 5'-nucleotidase / UDP-sugar diphosphatase: CFI11_07520.
- UMP <=> Uracil. UMP + Diphosphate <=> Uracil + 5-Phospho-alpha-D-ribose 1-diphosphate (R00966, EC 2.4.2.9). Catalysed by uracil phosphoribosyltransferase: CFI11_07405.
- Thiamin diphosphate <=> Thiamin triphosphate. Thiamin diphosphate + ADP <=> Thiamin triphosphate + AMP (R11319, EC 2.7.4.3). Catalysed by adenylate kinase: CFI11_02710, CFI11_14325.
- Inositol 1-phosphate <=> myo-Inositol. Inositol 1-phosphate + H2O <=> myo-Inositol + Orthophosphate (R01185, EC 3.1.3.25). Catalysed by myo-inositol-1(or 4)-monophosphatase: CFI11_04840, CFI11_07915, CFI11_21710.
- Menaquinone <=> Menaquinol. Menaquinone + H+ + NADH <=> Menaquinol + NAD+ (R02964, EC 1.6.5.2). Catalysed by NAD(P)H dehydrogenase (quinone): CFI11_05575, CFI11_05580, CFI11_05680.
- 4-Hydroxybenzoate <=> 3,4-Dihydroxybenzoate. 4-Hydroxybenzoate + Oxygen + NADPH + H+ <=> 3,4-Dihydroxybenzoate + NADP+ + H2O (R01298, EC 1.14.13.2). Catalysed by p-hydroxybenzoate 3-monooxygenase: pobA (CFI11_03390).
- 2-Polyprenyl-6-methoxyphenol <=> 2-Polyprenyl-6-methoxy-1,4-benzoquinone. 2-Polyprenyl-6-methoxyphenol + Oxygen <=> 2-Polyprenyl-6-methoxy-1,4-benzoquinone + H2O (R08773, EC 1.14.13.-). Catalysed by 2-octaprenyl-6-methoxyphenol hydroxylase: CFI11_14245, CFI11_21585.
- 2-Polyprenyl-6-methoxy-1,4-benzoquinone <=> 2-Polyprenyl-3-methyl-6-methoxy-1,4-benzoquinone. 2-Polyprenyl-6-methoxy-1,4-benzoquinone + S-Adenosyl-L-methionine <=> 2-Polyprenyl-3-methyl-6-methoxy-1,4-benzoquinone + S-Adenosyl-L-homocysteine (R08774). Catalysed by demethylmenaquinone methyltransferase / 2-methoxy-6-polyprenyl-1,4-benzoquinol methylase: CFI11_00990.
- Links Ubiquinol and Ubiquinone. 2 Ubiquinol + Oxygen + 4 H+ <=> 2 Ubiquinone + 2 H2O + 4 H+ (R11325, EC 7.1.1.7). Catalysed by cytochrome bd ubiquinol oxidase subunit I: CFI11_21300; cytochrome bd ubiquinol oxidase subunit II: CFI11_21295.
- meso-2,6-Diaminoheptanedioate <=> UDP-N-acetylmuramoyl-L-alanyl-gamma-D-glutamyl-meso-2,6-diaminopimelate. ATP + UDP-N-acetylmuramoyl-L-alanyl-D-glutamate + meso-2,6-Diaminoheptanedioate <=> ADP + Orthophosphate + UDP-N-acetylmuramoyl-L-alanyl-gamma-D-glutamyl-meso-2,6-diaminopimelate (R02788, EC 6.3.2.13). Catalysed by UDP-N-acetylmuramoyl-L-alanyl-D-glutamate--2,6-diaminopimelate ligase: CFI11_08430.
- UDP-N-acetylmuramoyl-L-alanyl-gamma-D-glutamyl-meso-2,6-diaminopimelate <=> UDP-N-acetylmuramoyl-L-alanyl-D-glutamyl-6-carboxy-L-lysyl-D-alanyl-D-alanine. ATP + UDP-N-acetylmuramoyl-L-alanyl-gamma-D-glutamyl-meso-2,6-diaminopimelate + D-Alanyl-D-alanine <=> ADP + Orthophosphate + UDP-N-acetylmuramoyl-L-alanyl-D-glutamyl-6-carboxy-L-lysyl-D-alanyl-D-alanine (R04617, EC 6.3.2.10). Catalysed by UDP-N-acetylmuramoyl-tripeptide--D-alanyl-D-alanine ligase: CFI11_08435.
- UDP-N-acetylmuramoyl-L-alanyl-D-glutamyl-6-carboxy-L-lysyl-D-alanyl-D-alanine <=> Undecaprenyl-diphospho-N-acetylmuramoyl-L-alanyl-D-glutamyl-meso-2,6-diaminopimeloyl-D-alanyl-D-alanine. UDP-N-acetylmuramoyl-L-alanyl-D-glutamyl-6-carboxy-L-lysyl-D-alanyl-D-alanine + di-trans,poly-cis-Undecaprenyl phosphate <=> UMP + Undecaprenyl-diphospho-N-acetylmuramoyl-L-alanyl-D-glutamyl-meso-2,6-diaminopimeloyl-D-alanyl-D-alanine (R05630, EC 2.7.8.13). Catalysed by phospho-N-acetylmuramoyl-pentapeptide-transferase: CFI11_08440.
- Undecaprenyl-diphospho-N-acetylmuramoyl-L-alanyl-D-glutamyl-meso-2,6-diaminopimeloyl-D-alanyl-D-alanine <=> Undecaprenyl-diphospho-N-acetylmuramoyl-(N-acetylglucosamine)-L-alanyl-D-glutamyl-meso-2,6-diaminopimeloyl-D-alanyl-D-alanine. Undecaprenyl-diphospho-N-acetylmuramoyl-L-alanyl-D-glutamyl-meso-2,6-diaminopimeloyl-D-alanyl-D-alanine + UDP-N-acetyl-alpha-D-glucosamine <=> Undecaprenyl-diphospho-N-acetylmuramoyl-(N-acetylglucosamine)-L-alanyl-D-glutamyl-meso-2,6-diaminopimeloyl-D-alanyl-D-alanine + UDP (R05032, EC 2.4.1.227). Catalysed by UDP-N-acetylglucosamine--N-acetylmuramyl-(pentapeptide) pyrophosphoryl-undecaprenol N-acetylglucosamine transferase: CFI11_08470.
- UDP-glucose <=> D-Glucose 1-phosphate. UDP-glucose + H2O <=> UMP + D-Glucose 1-phosphate (R00287, EC 3.6.1.9). Catalysed by nucleoside triphosphate diphosphatase: CFI11_10345.
- Sucrose <=> D-Glucose 1-phosphate. Sucrose + Orthophosphate <=> D-Fructose + D-Glucose 1-phosphate (R00803, EC 2.4.1.7). Catalysed by sucrose phosphorylase: CFI11_05075.
- D-Glucuronolactone <=> D-Glucarate. D-Glucuronolactone + NAD+ + 2 H2O <=> D-Glucarate + NADH + H+ (R02957, EC 1.2.1.3). Catalysed by aldehyde dehydrogenase (NAD+): CFI11_19175, CFI11_21365, CFI11_21475, CFI11_23620.
- L-Lyxonate <=> 2-Dehydro-3-deoxy-L-arabinonate. L-Lyxonate <=> 2-Dehydro-3-deoxy-L-arabinonate + H2O (R12761, EC 4.2.1.176). Catalysed by L-lyxonate dehydratase: CFI11_20010.
- 2-Dehydro-3-deoxy-L-arabinonate <=> 2,5-Dioxopentanoate. 2-Dehydro-3-deoxy-L-arabinonate <=> 2,5-Dioxopentanoate + H2O (R02278, EC 4.2.1.43). Catalysed by 2-keto-3-deoxy-L-arabinonate dehydratase: CFI11_20005.
- O-Succinyl-L-homoserine <=> L-Homocysteine. O-Succinyl-L-homoserine + Hydrogen sulfide <=> L-Homocysteine + Succinate (R01288, EC 2.5.1.-). Catalysed by O-succinylhomoserine sulfhydrylase: metZ (CFI11_16100).
- Indole-3-acetaldehyde <=> Indole-3-acetate. Indole-3-acetaldehyde + NAD+ + H2O <=> Indole-3-acetate + NADH + H+ (R02678, EC 1.2.1.3). Catalysed by aldehyde dehydrogenase (NAD+): CFI11_19175, CFI11_21365, CFI11_21475, CFI11_23620.
- (Indol-3-yl)acetamide <=> Indole-3-acetate. (Indol-3-yl)acetamide + H2O <=> Indole-3-acetate + Ammonia (R03096, EC 3.5.1.4, 3.5.1.-). Catalysed by amidase: CFI11_05685, CFI11_06260, CFI11_07370, CFI11_09540, CFI11_20205; indoleacetamide hydrolase: CFI11_17660.
- (Indol-3-yl)acetamide <=> 3-Indoleacetonitrile. (Indol-3-yl)acetamide <=> 3-Indoleacetonitrile + H2O (R04020, EC 4.2.1.84). Catalysed by nitrile hydratase subunit alpha: nthA (CFI11_16275); nitrile hydratase subunit beta: nthB (CFI11_16270).
- 3-Indoleacetonitrile <=> Indole-3-acetate. 3-Indoleacetonitrile + 2 H2O <=> Indole-3-acetate + Ammonia (R03093, EC 3.5.5.1). Catalysed by nitrilase: CFI11_09625.
- Benzoyl-CoA <=> Benzoate. ATP + Benzoate + CoA <=> AMP + Diphosphate + Benzoyl-CoA (R01422, EC 6.2.1.25). Catalysed by 4-hydroxybenzoate-CoA ligase: CFI11_22025.
- 4-Hydroxybenzoyl-CoA <=> 4-Hydroxybenzoate. ATP + 4-Hydroxybenzoate + CoA <=> AMP + Diphosphate + 4-Hydroxybenzoyl-CoA (R01300, EC 6.2.1.27). Catalysed by 4-hydroxybenzoate-CoA ligase: CFI11_22025.
- 4-Hydroxybenzoyl-CoA <=> 4-Hydroxybenzoate. 4-Hydroxybenzoyl-CoA + H2O <=> 4-Hydroxybenzoate + CoA (R01301, EC 3.1.2.23). Catalysed by 4-hydroxybenzoyl-CoA thioesterase: CFI11_04650.
- Phenylacetyl-CoA <=> Phenylacetic acid. Phenylacetyl-CoA + H2O <=> Phenylacetic acid + CoA (R09840, EC 3.1.2.-). Catalysed by acyl-CoA thioesterase: paaD (CFI11_01420).
- L-Formylkynurenine <=> Formylanthranilate. L-Formylkynurenine + H2O <=> Formylanthranilate + L-Alanine (R03936, EC 3.7.1.3). Catalysed by kynureninase: kynU.
- Anthranilate <=> L-Kynurenine. L-Kynurenine + H2O <=> Anthranilate + L-Alanine (R00987, EC 3.7.1.3). Catalysed by kynureninase: kynU.
